One subsystem of AGORA2 Escherichia coli NCCP15647, a genome-scale metabolic model of Escherichia coli NCCP15647, version 2.01: 17 reactions and 30 genes.

1. ADP:alpha-D-aldose-1-phosphate adenylyltransferase
   ADP + beta-L-Aldose 1-phosphate <=> ADP-aldose + phosphate  (cytosol)
   Genes: WP_001090348.1

2. Amide hydrolase
   Amide + H2O <=> R total + Ammonium  (cytosol)
   Genes: WA3_RS0110345 or WP_001295506.1

3. cyclic 2,3-diphosphoglycerate synthase
   2,3-bisphosphonato-D-glycerate(5-) + ATP + H+ <=> ADP + Cyclic 2,3-bisphospho-D-glycerate + phosphate  (cytosol)
   Genes: WP_001219242.1 or WA3_RS0111110

4. D-Glyceraldehyde 3-phosphate phosphatase
   L-arginine + Glyceraldehyde 3-phosphate <=> H+ + L-N2-(2-Carboxyethyl)arginine + phosphate  (cytosol)
   Genes: WA3_RS0121805 or WP_000357270.1

5. Carboxylic Acid Dissociation, EC 4.2.1.1
   CO2 + H2O <=> H+ + Bicarbonate  (cytosol)
   Genes: WA3_RS0104320 or WP_000651599.1 or WP_000658652.1 or WA3_RS0123380
   MetaNetX MNXR2856

6. Peptidylproline Cis-Trans-Isomerase, EC 5.2.1.8
   Peptidylproline-(Omega=0) <=> Peptidylproline-(Omega=180)  (cytosol)
   Genes: WP_000969368.1 or WP_000861334.1
   Rhea 16240; KEGG R04273

7. S-Adenosyl-L-Methionine:tRNA Guanine N7-Methyltransferase;, EC 2.1.1.33
   tRNA-Containing-N7-Methylguanine + S-Adenosyl-L-homocysteine + H+ <=> tRNA-Guanine + S-Adenosyl-L-methionine  (cytosol)
   Genes: WP_000721512.1
   Rhea 42711; KEGG R00600

8. S-Adenosyl-L-Methionine:2- (3-Carboxy-3-Aminopropyl)-L-Histidine Methyltransferase, EC 2.1.1.98
   Peptide-2-[3-Carboxy-3-(Methylammonio)Propyl]-L-Histidine + S-Adenosyl-L-homocysteine + H+ <=> Peptide-2-(3-Carboxy-3-Aminopropyl)-L-Histidine + S-Adenosyl-L-methionine  (cytosol)
   Genes: WP_000068701.1
   Rhea 36422; KEGG R04481

9. Aminoacyl-tRNA Aminoacylhydrolase, EC 3.1.1.29
   N-Substituted-Aminoacyl-tRNA + H2O => N-Substituted-Amino-Acid + tRNA  (cytosol)
   Genes: WA3_RS0104780
   Rhea 54451; KEGG R04238

10. alcohol:NAD+ oxidoreductase
   2-Hydroxymethylnaphthalene + NAD+ <=> 2-Naphthaldehyde + H+ + NADH  (cytosol)
   Genes: WA3_RS0100050 or WP_001443420.1 or WA3_RS0123315 or WP_000737352.1 or WA3_RS0101785 or WA3_RS0118635

11. alcohol:NAD+ oxidoreductase
   1-Hydroxymethylnaphthalene + NAD+ <=> 1-Naphthaldehyde + H+ + NADH  (cytosol)
   Genes: WP_001443420.1 or WA3_RS0100050 or WA3_RS0123315 or WP_000737352.1 or WA3_RS0101785 or WA3_RS0118635

12. Orthophosphoric-monoester phosphohydrolase (alkaline optimum)
   H2O + Phosphate monoester <=> H+ + alcohol + phosphate  (cytosol)
   Genes: WP_000114278.1

13. NAD+:peptide-diphthamide N-(ADP-D-ribosyl)transferase
   NAD+ + Peptide diphthamide <=> H+ + Nicotinamide + Peptide N-(ADP-D-ribosyl)diphthamide  (cytosol)
   Genes: WA3_RS0115045 or WP_000477811.1

14. primary_alcohol:NAD+ oxidoreductase
   Primary alcohol + NAD+ <=> Aldehyde + H+ + NADH  (cytosol)
   Genes: WA3_RS0123315 or WA3_RS0100050 or WP_001443420.1 or WP_000737352.1 or WA3_RS0101785 or WA3_RS0118635

15. [Acetyl-CoA carboxylase] phosphate phosphohydrolase
   [Acetyl-CoA carboxylase] phosphate + H2O <=> [Acetyl-CoA carboxylase] + H+ + phosphate  (cytosol)
   Genes: WP_000482901.1 or WP_000057866.1

16. Peroxidase (Multiple Substrates), EC 1.11.1.21, 1.11.1.6, 1.11.1.7
   Hydrogen peroxide + methanol => formaldehyde + 2 H2O  (cytosol)
   Genes: (WA3_RS0110415 or WA3_RS0119520) or (WA3_RS0110415 or WP_001199172.1)
   Rhea 30694; KEGG R00602; MetaNetX MNXR103159

17. Secondary_alcohol:NAD+ oxidoreductase
   Secondary alcohol + NAD+ <=> H+ + Ketone + NADH  (cytosol)
   Genes: WP_000737352.1 or WA3_RS0123315 or WP_001443420.1 or WA3_RS0100050 or WA3_RS0118635 or WA3_RS0101785

Subsystem: Miscellaneous